Pantothenate and CoA biosynthesis in Gardnerella vaginalis
Subsystem of 2702.181 (emmamglass/bacterialvaginosis_interactions), a genome-scale metabolic model of Gardnerella vaginalis. It holds 10 reactions and 6 genes.
The model file names no subsystems; reactions are grouped by the subsystem or pathway that their identifiers have in BiGG, VMH, KEGG or MetaCyc, so a group may be only a fragment of its pathway.
Gene identifiers with a prefix, such as gva:HMPREF0424_1043, appear to be sequence matches in KEGG and can belong to other species.

reaction | equation | compartment | EC | gene rule | PMID
rxn33164_c: Acetolactate Synthase | 2 Pyruvate + H+ → CO2 + ALCTT | cytosol | 2.2.1.6 | gva:HMPREF0424_1043 | -
rxn02128_c: ATP:pantothenate 4'-phosphotransferase | Pantetheine + ATP ⇌ Phosphopantetheine + ADP + H+ | cytosol | 2.7.1.33, 2.7.1.34 | gvh:HMPREF9231_0649 | -
rxn32643_c: Pantetheine-Phosphate Adenylyltransferase | ATP + Phosphopantetheine → Dephospho-CoA + PPi | cytosol | 2.7.7.3 | gva:HMPREF0424_0332 | -
rxn33067_c: Dephospho-Coa Kinase | ATP + Dephospho-CoA → ADP + CoA + H+ | cytosol | 2.7.1.24 | gvg:HMPREF0421_20978 | -
rxn03047_c: ATP:pantothenate 4'-phosphotransferase | N-Pantothenoylcysteine + ATP ⇌ (R)-4'-Phosphopantothenoyl-L-cysteine + ADP + H+ | cytosol | 2.7.1.33 | gvh:HMPREF9231_0649 | -
rxn06023_c: CoA:apo-[acyl-carrier-protein] pantetheinephosphotransferase | apo-ACP + CoA ⇌ Adenosine 3-5-bisphosphate + ACP | cytosol | 2.7.8.-, 2.7.8.7 | gva:HMPREF0424_1194 | -
rxn02130_c: (R)-pantetheine amidohydrolase | H2O + Pantetheine ⇌ Cysteamine + PAN | cytosol | 3.5.1.92 | - | -
rxn12510_c: ATP:pantothenate 4'-phosphotransferase | PAN + ATP ⇌ 4-phosphopantothenate + ADP + H+ | cytosol | 2.7.1.33 | gvh:HMPREF9231_0649 | -
rxn01792_c: Pantothenate amidohydrolase | H2O + PAN ⇌ beta-Alanine + Pantoate | cytosol | 3.5.1.22 | - | -
rxn37906_c: (R)-Pantoate:NADP+ 2-oxidoreductase | Pantoate + NADP ⇌ 2-Dehydropantoate + NADPH + H+ | cytosol | 1.1.1.169 | gva:HMPREF0424_1333 | -